# Vancomycin resistance - Listeria monocytogenes EGD-e (serotype 1/2a)
KEGG pathway lmo01502
Organism: Listeria monocytogenes EGD-e (serotype 1/2a) (Prokaryotes > Bacteria > Bacilli > Listeria)
Derived from the reference map by orthology, which does not show that the pathway is active here.
Class: Human Diseases > Drug resistance: antimicrobial

[Interactions and regulation (reference wiring, genes placed by orthology)]
Vancomycin is linked to lmo1061 [vanSB] (relation type not given).
lmo1061 [vanSB] activates lmo1060 [vanRB] by phosphorylation.
lmo1060 [vanRB] induces expression of lmo1855 [vanY].

[Genes]
lmo1061: two-component sensor histidine kinase [K18345; EC 2.7.13.3]
lmo1060: transcriptional regulator [K18344]
ddl (lmo0855): D-alanyl-alanine synthetase A [K01921; EC 6.3.2.4]
dal (lmo0886): alanine racemase [K01775; EC 5.1.1.1]
murF (lmo0856): UDP-N-acetylmuramoylalanyl-D-glutamyl-2,6-diamino pimelate-D-alanyl-D-alanyl ligase [K01929; EC 6.3.2.10]
mraY (lmo2037): phospho-N-acetylmuramoyl-pentapeptide-transferase [K01000; EC 2.7.8.13]
murG (lmo2035): UDP-diphospho-muramoylpentapeptide beta-N-acetylglucosaminyltransferase [K02563; EC 2.4.1.227]
lmo1855: D-alanyl-D-alanine carboxypeptidase [K07260; EC 3.4.17.14]
